Pathway: Ubiquinone and other terpenoid-quinone biosynthesis - Rhodococcus sp. PBTS 1
KEGG pathway rhu00130
Organism: Rhodococcus sp. PBTS 1 (Prokaryotes > Bacteria > Actinomycetota > Rhodococcus)
The steps and any description are KEGG's general ones. This genome's genes are matched to them by orthology.
Class: Metabolism > Metabolism of cofactors and vitamins

Ubiquinone (UQ), also called coenzyme Q, and plastoquinone (PQ) are electron carriers in oxidative phosphorylation and photosynthesis, respectively. The quinoid nucleus of ubiquinone is derived from the shikimate pathway; 4-hydroxybenzoate is directly formed from chorismate in bacteria, while it can be formed from either chorismate or tyrosine in yeast. The following biosynthesis of terpenoid moiety involves reactions of prenylation, decarboxylation, and three hydroxylations alternating with three methylations. The order of these reactions are somewhat different between bacteria and yeast. Phylloquinone (vitamin K1), menaquinone (vitamin K2), and tocopherol (vitamin E) are fat-soluble vitamins. Phylloquinone is a compound present in all photosynthetic plants serving as a cofactor for photosystem I-mediated electron transport. Menaquinone is an obligatory component of the electron-transfer pathway in bacteria.

## Menaquinone biosynthesis, chorismate (+ polyprenyl-PP) => menaquinol (module M00116, partly present)
Step 1: Chorismate <=> Isochorismate (R01717, EC 5.4.4.2). Catalysed by isochorismate synthase: menF (A3Q40_00085).
Step 2: Isochorismate => 2-Succinyl-5-enolpyruvyl-6-hydroxy-3-cyclohexene-1-carboxylate. Isochorismate + 2-Oxoglutarate <=> 2-Succinyl-5-enolpyruvyl-6-hydroxy-3-cyclohexene-1-carboxylate + CO2 (R08165, EC 2.2.1.9). Catalysed by 2-succinyl-5-enolpyruvyl-6-hydroxy-3-cyclohexene-1-carboxylate synthase: menD (A3Q40_00307).
Step 3: 2-Succinyl-5-enolpyruvyl-6-hydroxy-3-cyclohexene-1-carboxylate => (1R,6R)-6-Hydroxy-2-succinylcyclohexa-2,4-diene-1-carboxylate. Reaction R08166. No gene is listed for this step.
Step 4: (1R,6R)-6-Hydroxy-2-succinylcyclohexa-2,4-diene-1-carboxylate => 2-Succinylbenzoate. 2-Succinylbenzoate + H2O <=> (1R,6R)-6-Hydroxy-2-succinylcyclohexa-2,4-diene-1-carboxylate (R04031, EC 4.2.1.113). Catalysed by o-succinylbenzoate synthase: menC (A3Q40_00303).
Step 5: 2-Succinylbenzoate => 2-Succinylbenzoyl-CoA. ATP + 2-Succinylbenzoate + CoA <=> AMP + Diphosphate + 2-Succinylbenzoyl-CoA (R04030, EC 6.2.1.26). Catalysed by o-succinylbenzoate---CoA ligase: menE (A3Q40_00299).
Step 6: 2-Succinylbenzoyl-CoA <=> 1,4-Dihydroxy-2-naphthoyl-CoA. 2-Succinylbenzoyl-CoA <=> 1,4-Dihydroxy-2-naphthoyl-CoA + H2O (R07263, EC 4.1.3.36). Catalysed by naphthoate synthase: menB (A3Q40_00301).
Step 7: 1,4-Dihydroxy-2-naphthoyl-CoA => 1,4-Dihydroxy-2-naphthoate. 1,4-Dihydroxy-2-naphthoyl-CoA + H2O <=> 1,4-Dihydroxy-2-naphthoate + CoA (R07262, EC 3.1.2.28). Catalysed by 1,4-dihydroxy-2-naphthoyl-CoA hydrolase: A3Q40_01794.
Step 8: 1,4-Dihydroxy-2-naphthoate + all-trans-Polyprenyl diphosphate => Demethylmenaquinol. all-trans-Polyprenyl diphosphate + 1,4-Dihydroxy-2-naphthoate <=> Demethylmenaquinol + Diphosphate + CO2 (R10757, EC 2.5.1.74). Catalysed by 1,4-dihydroxy-2-naphthoate polyprenyltransferase: menA (A3Q40_00296).
Step 9: Demethylmenaquinol => Menaquinol. Demethylmenaquinol + S-Adenosyl-L-methionine <=> Menaquinol + S-Adenosyl-L-homocysteine (R09736, EC 2.1.1.163). Catalysed by demethylmenaquinone methyltransferase / 2-methoxy-6-polyprenyl-1,4-benzoquinol methylase: menG_2 (A3Q40_00311).

## Further reactions
2-Methoxy-6-all-trans-polyprenyl-1,4-benzoquinol => 5-Methoxy-2-methyl-3-(all-trans-polyprenyl)benzene-1,4-diol. S-Adenosyl-L-methionine + 2-Methoxy-6-all-trans-polyprenyl-1,4-benzoquinol <=> S-Adenosyl-L-homocysteine + 5-Methoxy-2-methyl-3-(all-trans-polyprenyl)benzene-1,4-diol (R09737, EC 2.1.1.201). Catalysed by demethylmenaquinone methyltransferase / 2-methoxy-6-polyprenyl-1,4-benzoquinol methylase: menG_2.
6-Amino-6-deoxyfutalosine => Futalosine. 6-Amino-6-deoxyfutalosine + H2O <=> Futalosine + Ammonia (R10695, EC 3.5.4.40). Catalysed by aminodeoxyfutalosine deaminase: A3Q40_03062.
Phylloquinone => Phylloquinol. Phylloquinone + NADH + H+ <=> Phylloquinol + NAD+ (R03816, EC 1.6.5.2). Catalysed by NAD(P)H dehydrogenase (quinone): ywrO (A3Q40_01771); NAD(P)H dehydrogenase (quinone): A3Q40_03800; NAD(P)H dehydrogenase (quinone): qorB_3 (A3Q40_03182), qorB_1 (A3Q40_00617).
Menaquinone => Menaquinol. Menaquinone + H+ + NADH <=> Menaquinol + NAD+ (R02964, EC 1.6.5.2). Catalysed by NAD(P)H dehydrogenase (quinone): ywrO; NAD(P)H dehydrogenase (quinone): A3Q40_03800; NAD(P)H dehydrogenase (quinone): qorB_3, qorB_1.
2-Polyprenyl-6-methoxy-1,4-benzoquinone + S-Adenosyl-L-methionine <=> 2-Polyprenyl-3-methyl-6-methoxy-1,4-benzoquinone + S-Adenosyl-L-homocysteine (R08774). Catalysed by demethylmenaquinone methyltransferase / 2-methoxy-6-polyprenyl-1,4-benzoquinol methylase: menG_2.

## Compounds on the reference map, across all species
L-Tyrosine; 4-Hydroxybenzoate; p-Coumaroyl-CoA; Chorismate; Geranyl diphosphate; Geranylgeranyl diphosphate; Ubiquinol; trans-Cinnamate; Homogentisate; 4-Coumarate; Menaquinone; Isochorismate; 3-(4-Hydroxyphenyl)pyruvate; Phylloquinone; alpha-Tocopherol; gamma-Tocopherol; 2-Succinylbenzoate; 4-Hydroxybenzoyl-CoA; 2-Succinylbenzoyl-CoA; Phylloquinol; 1,4-Dihydroxy-2-naphthoate; (R)-3-(4-Hydroxyphenyl)lactate; 4-(beta-D-Glucosyloxy)benzoate; all-trans-Nonaprenyl diphosphate; Phytyl diphosphate; 2-Polyprenylphenol; (1R,6R)-6-Hydroxy-2-succinylcyclohexa-2,4-diene-1-carboxylate; Menaquinol; all-trans-Polyprenyl diphosphate; 4-Hydroxy-3-polyprenylbenzoate; Vitamin K1 epoxide; Spirodilactone; Geranylhydroquinone; 2-Phytyl-1,4-naphthoquinone; delta-Tocopherol; beta-Tocopherol; alpha-Tocotrienol; beta-Tocotrienol; gamma-Tocotrienol; delta-Tocotrienol; 1,4-Dihydroxy-2-naphthoyl-CoA; 2-Methyl-6-phytylquinol; 2,3-Dimethyl-5-phytylquinol; 2-Succinyl-5-enolpyruvyl-6-hydroxy-3-cyclohexene-1-carboxylate; Plastoquinol-9; Futalosine; Dehypoxanthine futalosine; Cyclic dehypoxanthine futalosine; 1,4-Dihydroxy-6-naphthoate; Shikonin; 2-Polyprenyl-6-hydroxyphenol; 2-Polyprenyl-6-methoxyphenol; 3,4-Dihydroxy-5-polyprenylbenzoate; 3-Methoxy-4-hydroxy-5-polyprenylbenzoate; 2-Methyl-6-solanyl-1,4-benzoquinol; Geranyl-hydroxybenzoate; 3''-Hydroxy-geranylhydroquinone; Deoxyshikonin; Dihydroechinofuran; Dihydroshikonofuran; Demethylmenaquinol; 2-Methoxy-6-all-trans-polyprenyl-1,4-benzoquinol; 5-Methoxy-2-methyl-3-(all-trans-polyprenyl)benzene-1,4-diol; 2,3-Epoxymenaquinone; 6-Geranylgeranyl-2-methylbenzene-1,4-diol; 6-Geranylgeranyl-2,3-dimethylbenzene-1,4-diol; 3-[(1-Carboxyvinyl)oxy]benzoate; 6-Amino-6-deoxyfutalosine; Demethylphylloquinol; 3-Demethylubiquinol; 2-Carboxy-1,4-naphthoquinone

## Related pathways
Oxidative phosphorylation; Phenylalanine, tyrosine and tryptophan biosynthesis; Terpenoid backbone biosynthesis
